AGORA 1.03 Bacteroides clarus YIT 12056: Sulfur metabolism
Organism: Bacteroides clarus YIT 12056
5 reactions and 3 genes.

1. AMP,sulfite:(FAD) oxidoreductase (AMPSO3OX)
   AMP + FAD + 2 H+ + Sulfite ⇌ 5-adenylyl sulfate(2-) + FADH2  (cytosol)

2. sulfite reductase (NADPH2) (SULRi)
   5 H+ + 3 NADPH + Sulfite → 3 H2O + Hydrogen sulfide + 3 NADP+  (cytosol)

3. Hydrogen sulfide oxidation (H2SO)
   Hydrogen sulfide + 2 O2 → 2 H+ + sulfate  (cytosol)

4. Sulfate adenyltransferase (SADT2), EC 2.7.7.4
   ATP + GTP + H2O + sulfate → 5-adenylyl sulfate(2-) + GDP + phosphate + Diphosphate  (cytosol)
   Genes: 762984.3.peg.404 or 762984.3.peg.405

5. Thioredoxin reductase (EC 1.8.1.9) (TRDRr)
   H+ + NADPH + Oxidized thioredoxin ⇌ NADP+ + Reduced thioredoxin  (cytosol)
   Genes: g.3280.peg.1719